TBhypometabat3765Balanced (celawson87/reverseEcology): Purine Utilization|Hydantoin metabolism
Organism: an organism or community that the file does not name
3 reactions and 2 genes.

1. Thiamine transport in via proton symport (rxn09657)
   H+ [extracellular] + Thiamin [extracellular] <=> H+ [cytoplasm] + Thiamin [cytoplasm]
   Genes: kb|g.250091.CDS.749 or kb|g.250091.CDS.432

2. Uracil ion-coupled transport (rxn05197), EC 2.A.40.-.-
   H+ [extracellular] + Uracil [extracellular] <=> H+ [cytoplasm] + Uracil [cytoplasm]
   Genes: kb|g.250091.CDS.749 or kb|g.250091.CDS.432

3. allantoin transport in via proton symport (rxn05682)
   H+ [extracellular] + Allantoin [extracellular] <=> H+ [cytoplasm] + Allantoin [cytoplasm]
   Genes: kb|g.250091.CDS.749 or kb|g.250091.CDS.432